A KEGG organism pathway
Organism: Cercocebus atys (sooty mangabey) (Eukaryotes > Animals > Mammals > Primates)
Projected from a reference pathway through KEGG orthologs, so not all of it need apply to this organism.

Reaction sequence 1:
1) Glycine => 5-Aminolevulinate. Succinyl-CoA + Glycine <=> 5-Aminolevulinate + CoA + CO2 (R00830, EC 2.3.1.37). Catalysed by 5-aminolevulinate synthase: ALAS1 (105585547), ALAS2 (105598645).
2) 5-Aminolevulinate => Porphobilinogen. 2 5-Aminolevulinate <=> Porphobilinogen + 2 H2O (R00036, EC 4.2.1.24). Catalysed by porphobilinogen synthase: ALAD (105600934).
3) Porphobilinogen => Hydroxymethylbilane. 4 Porphobilinogen + H2O <=> Hydroxymethylbilane + 4 Ammonia (R00084, EC 2.5.1.61). Catalysed by hydroxymethylbilane synthase: HMBS (105582497).
4) Hydroxymethylbilane => Uroporphyrinogen III. Hydroxymethylbilane <=> Uroporphyrinogen III + H2O (R03165, EC 4.2.1.75). Catalysed by uroporphyrinogen-III synthase: UROS (105578030).
5) Uroporphyrinogen III => Coproporphyrinogen III. Uroporphyrinogen III <=> Coproporphyrinogen III + 4 CO2 (R03197, EC 4.1.1.37). Catalysed by uroporphyrinogen decarboxylase: UROD (105594599).
6) Coproporphyrinogen III => Protoporphyrinogen IX. Coproporphyrinogen III + Oxygen <=> Protoporphyrinogen IX + 2 CO2 + 2 H2O (R03220, EC 1.3.3.3). Catalysed by coproporphyrinogen III oxidase: CPOX (105583546).
7) Protoporphyrinogen IX => Protoporphyrin. Protoporphyrinogen IX + 3 Oxygen <=> Protoporphyrin + 3 Hydrogen peroxide (R03222, EC 1.3.3.4). Catalysed by protoporphyrinogen/coproporphyrinogen III oxidase: PPOX (105589252).
8) Protoporphyrin => Heme. Protoporphyrin + Fe2+ <=> Heme + 2 H+ (R00310, EC 4.98.1.1). Catalysed by protoporphyrin/coproporphyrin ferrochelatase: FECH (105589962).

Reaction sequence 2:
1) L-Tryptophan => L-Formylkynurenine. L-Tryptophan + Oxygen <=> L-Formylkynurenine (R00678, EC 1.13.11.11, 1.13.11.52). Catalysed by tryptophan 2,3-dioxygenase: TDO2 (105597893); indoleamine 2,3-dioxygenase: IDO1 (105590814), IDO2 (105590816).
2) L-Formylkynurenine => L-Kynurenine. L-Formylkynurenine + H2O <=> Formate + L-Kynurenine (R01959, EC 3.5.1.9). Catalysed by arylformamidase: AFMID (105577652).
3) L-Kynurenine => 3-Hydroxy-L-kynurenine. L-Kynurenine + Oxygen + NADPH + H+ <=> 3-Hydroxy-L-kynurenine + NADP+ + H2O (R01960, EC 1.14.13.9). Catalysed by kynurenine 3-monooxygenase: KMO (105574928).
4) 3-Hydroxy-L-kynurenine => 3-Hydroxyanthranilate. 3-Hydroxy-L-kynurenine + H2O <=> 3-Hydroxyanthranilate + L-Alanine (R02668, EC 3.7.1.3). Catalysed by kynureninase: KYNU (105575937).
5) 3-Hydroxyanthranilate => 2-Amino-3-carboxymuconate semialdehyde. 3-Hydroxyanthranilate + Oxygen <=> 2-Amino-3-carboxymuconate semialdehyde (R02665, EC 1.13.11.6). Catalysed by 3-hydroxyanthranilate 3,4-dioxygenase: HAAO (105597093).
6) 2-Amino-3-carboxymuconate semialdehyde => Quinolinate. Quinolinate + H2O <=> 2-Amino-3-carboxymuconate semialdehyde (R04293). Non-enzymatic.
7) Quinolinate => Nicotinate D-ribonucleotide. Nicotinate D-ribonucleotide + Diphosphate + CO2 <=> Quinolinate + 5-Phospho-alpha-D-ribose 1-diphosphate (R03348, EC 2.4.2.19). Catalysed by nicotinate-nucleotide pyrophosphorylase (carboxylating): QPRT (105599088).
8) Nicotinate D-ribonucleotide => Deamino-NAD+. ATP + Nicotinate D-ribonucleotide <=> Diphosphate + Deamino-NAD+ (R03005, EC 2.7.7.1, 2.7.7.18). Catalysed by nicotinamide mononucleotide adenylyltransferase: NMNAT2 (105580278), NMNAT1 (105580889), NMNAT3 (105586367).
9) Deamino-NAD+ => NAD+. ATP + Deamino-NAD+ + L-Glutamine + H2O <=> AMP + Diphosphate + NAD+ + L-Glutamate (R00257, EC 6.3.5.1). Catalysed by NAD+ synthase (glutamine-hydrolysing): NADSYN1 (105577292).

Reaction sequence 3 (genes listed for only part of it):
1) 4-Hydroxybenzoate + all-trans-Polyprenyl diphosphate => 4-Hydroxy-3-polyprenylbenzoate. all-trans-Polyprenyl diphosphate + 4-Hydroxybenzoate <=> 4-Hydroxy-3-polyprenylbenzoate + Diphosphate (R05000, EC 2.5.1.39). Catalysed by 4-hydroxybenzoate polyprenyltransferase: COQ2 (105576796).
2) 4-Hydroxy-3-polyprenylbenzoate => 3,4-Dihydroxy-5-polyprenylbenzoate. 4-Hydroxy-3-polyprenylbenzoate + 2 Reduced [2Fe-2S] ferredoxin + Oxygen + 2 H+ <=> 3,4-Dihydroxy-5-polyprenylbenzoate + 2 Oxidized [2Fe-2S] ferredoxin + H2O (R08770, EC 1.14.15.45). Catalysed by 4-hydroxy-3-polyprenylbenzoate 5-hydroxylase / 2-methoxy-6-polyprenylphenol 4-hydroxylase: COQ6 (105590840).
3) 3,4-Dihydroxy-5-polyprenylbenzoate => 3-Methoxy-4-hydroxy-5-polyprenylbenzoate. 3,4-Dihydroxy-5-polyprenylbenzoate + S-Adenosyl-L-methionine <=> 3-Methoxy-4-hydroxy-5-polyprenylbenzoate + S-Adenosyl-L-homocysteine (R08771, EC 2.1.1.114). Catalysed by polyprenyldihydroxybenzoate methyltransferase / 3-demethylubiquinol 3-O-methyltransferase: COQ3 (105588941).
4) 3-Methoxy-4-hydroxy-5-polyprenylbenzoate => 2-Polyprenyl-6-methoxyphenol. 3-Methoxy-4-hydroxy-5-polyprenylbenzoate <=> 2-Polyprenyl-6-methoxyphenol + CO2 (R08772, EC 4.1.1.130). Catalysed by 4-hydroxy-3-methoxy-5-polyprenylbenzoate decarboxylase: COQ4 (105576231).
5) 2-Polyprenyl-6-methoxyphenol => 2-Methoxy-6-all-trans-polyprenyl-1,4-benzoquinol. 2-Polyprenyl-6-methoxyphenol + 2 Reduced [2Fe-2S] ferredoxin + Oxygen + 2 H+ <=> 2-Methoxy-6-all-trans-polyprenyl-1,4-benzoquinol + 2 Oxidized [2Fe-2S] ferredoxin + H2O (R13426, EC 1.14.15.46). Catalysed by 4-hydroxy-3-polyprenylbenzoate 5-hydroxylase / 2-methoxy-6-polyprenylphenol 4-hydroxylase: COQ6.
6) 2-Methoxy-6-all-trans-polyprenyl-1,4-benzoquinol => 5-Methoxy-2-methyl-3-(all-trans-polyprenyl)benzene-1,4-diol. S-Adenosyl-L-methionine + 2-Methoxy-6-all-trans-polyprenyl-1,4-benzoquinol <=> S-Adenosyl-L-homocysteine + 5-Methoxy-2-methyl-3-(all-trans-polyprenyl)benzene-1,4-diol (R09737, EC 2.1.1.201). Catalysed by 2-methoxy-6-polyprenyl-1,4-benzoquinol methylase: COQ5 (105590945).
7) 5-Methoxy-2-methyl-3-(all-trans-polyprenyl)benzene-1,4-diol => 2-Polyprenyl-3-methyl-6-methoxy-1,4-benzoquinone. Reaction R13456. No gene is listed for this step.
8) 2-Polyprenyl-3-methyl-6-methoxy-1,4-benzoquinone => 2-Polyprenyl-3-methyl-5-hydroxy-6-methoxy-1,4-benzoquinone. 2-Polyprenyl-3-methyl-6-methoxy-1,4-benzoquinone + NADH + Oxygen <=> 2-Polyprenyl-3-methyl-5-hydroxy-6-methoxy-1,4-benzoquinone + NAD+ + H2O (R13408, EC 1.14.13.253). Catalysed by 3-demethoxyubiquinone 3-hydroxylase (NADH): COQ7 (105586784).
9) 2-Polyprenyl-3-methyl-5-hydroxy-6-methoxy-1,4-benzoquinone => Ubiquinone. 2-Polyprenyl-3-methyl-5-hydroxy-6-methoxy-1,4-benzoquinone + S-Adenosyl-L-methionine <=> Ubiquinone + S-Adenosyl-L-homocysteine (R08781, EC 2.1.1.64). Catalysed by polyprenyldihydroxybenzoate methyltransferase / 3-demethylubiquinol 3-O-methyltransferase: COQ3.

Reaction sequence 4:
1) IMP => N6-(1,2-Dicarboxyethyl)-AMP. GTP + IMP + L-Aspartate <=> GDP + Orthophosphate + N6-(1,2-Dicarboxyethyl)-AMP (R01135, EC 6.3.4.4). Catalysed by adenylosuccinate synthase: ADSS2 (105574953), ADSS1 (105596765).
2) N6-(1,2-Dicarboxyethyl)-AMP => AMP. N6-(1,2-Dicarboxyethyl)-AMP <=> Fumarate + AMP (R01083, EC 4.3.2.2). Catalysed by adenylosuccinate lyase: ADSL (105572722).
3) AMP => ADP. ATP + AMP <=> 2 ADP (R00127, EC 2.7.4.3). Catalysed by adenylate kinase: AK1 (105576246), 105591897, AK8 (105594170), AK2 (105594805), AK5 (105595832), AK4 (105595917), AK7 (105596661); adenylate kinase: AK6 (105599249); adenylate/nucleoside-diphosphate kinase: AK9 (105581359). Alternatively: Nucleoside triphosphate + AMP <=> NDP + ADP (R00333, EC 2.7.4.10). Catalysed by nucleoside-triphosphate--adenylate kinase: AK3 (105584103).
4) ADP => ATP. ATP + NDP <=> ADP + Nucleoside triphosphate (R00331, EC 2.7.4.6). Catalysed by nucleoside-diphosphate kinase: NME6 (105573644), NME3 (105573756), NME4 (105574495), NME2 (105583259), NME1 (105583261), 105589665, NME7 (105600171); adenylate/nucleoside-diphosphate kinase: AK9.

Reaction sequence 5:
1) UMP <=> UDP. ATP + UMP <=> ADP + UDP (R00158, EC 2.7.4.14). Catalysed by UMP-CMP kinase: CMPK1 (105571700); UMP-CMP kinase 2, mitochondrial: CMPK2 (105587562).
2) UDP <=> UTP. ATP + UDP <=> ADP + UTP (R00156, EC 2.7.4.6). Catalysed by nucleoside-diphosphate kinase: NME6, NME3, NME4, NME2, NME1, 105589665, NME7; adenylate/nucleoside-diphosphate kinase: AK9.
3) UTP => CTP. ATP + UTP + Ammonia <=> ADP + Orthophosphate + CTP (R00571, EC 6.3.4.2). Catalysed by CTP synthase: CTPS2 (105574675), CTPS1 (105594682). Alternatively: ATP + UTP + L-Glutamine + H2O <=> ADP + Orthophosphate + CTP + L-Glutamate (R00573, EC 6.3.4.2). Catalysed by CTP synthase: CTPS2, CTPS1.
4) CTP <=> CDP. ATP + CDP <=> ADP + CTP (R00570, EC 2.7.4.6). Catalysed by nucleoside-diphosphate kinase: NME6, NME3, NME4, NME2, NME1, 105589665, NME7; adenylate/nucleoside-diphosphate kinase: AK9.

Reaction sequence 6:
1) Tetrahydrofolate => 5,10-Methylenetetrahydrofolate. 5,10-Methylenetetrahydrofolate + Glycine + H2O <=> Tetrahydrofolate + L-Serine (R00945, EC 2.1.2.1). Catalysed by glycine hydroxymethyltransferase: SHMT2 (105587265), SHMT1 (105598218).
2) 5,10-Methylenetetrahydrofolate <=> 5,10-Methenyltetrahydrofolate. 5,10-Methylenetetrahydrofolate + NADP+ <=> 5,10-Methenyltetrahydrofolate + NADPH (R01220, EC 1.5.1.5). Catalysed by methylenetetrahydrofolate dehydrogenase (NADP+) / methenyltetrahydrofolate cyclohydrolase / formyltetrahydrofolate synthetase: MTHFD1 (105582920). Alternatively: 5,10-Methylenetetrahydrofolate + NAD+ <=> 5,10-Methenyltetrahydrofolate + NADH (R01218, EC 1.5.1.15). Catalysed by methylenetetrahydrofolate dehydrogenase(NAD+) / 5,10-methenyltetrahydrofolate cyclohydrolase: MTHFD2L (105576875), MTHFD2 (105596885).
3) 5,10-Methenyltetrahydrofolate <=> 10-Formyltetrahydrofolate. 5,10-Methenyltetrahydrofolate + H2O <=> 10-Formyltetrahydrofolate + H+ (R01655, EC 3.5.4.9). Catalysed by methylenetetrahydrofolate dehydrogenase (NADP+) / methenyltetrahydrofolate cyclohydrolase / formyltetrahydrofolate synthetase: MTHFD1; methylenetetrahydrofolate dehydrogenase(NAD+) / 5,10-methenyltetrahydrofolate cyclohydrolase: MTHFD2L, MTHFD2.
4) 10-Formyltetrahydrofolate => Tetrahydrofolate. Tetrahydrofolate + Formate + ATP <=> ADP + Orthophosphate + 10-Formyltetrahydrofolate (R00943, EC 6.3.4.3). Catalysed by methylenetetrahydrofolate dehydrogenase (NADP+) / methenyltetrahydrofolate cyclohydrolase / formyltetrahydrofolate synthetase: MTHFD1; monofunctional C1-tetrahydrofolate synthase, mitochondrial: MTHFD1L (105589024).

Reaction sequence 7:
1) Pantothenate => D-4'-Phosphopantothenate. ATP + Pantothenate <=> ADP + D-4'-Phosphopantothenate (R03018, EC 2.7.1.33). Catalysed by type II pantothenate kinase: PANK3 (105581622), PANK2 (105582129), PANK1 (105587143), 105593199.
2) D-4'-Phosphopantothenate => (R)-4'-Phosphopantothenoyl-L-cysteine. ATP + D-4'-Phosphopantothenate + L-Cysteine <=> AMP + Diphosphate + (R)-4'-Phosphopantothenoyl-L-cysteine (R04230, EC 6.3.2.51). Catalysed by phosphopantothenate---cysteine ligase (ATP): PPCS (105594665).
3) (R)-4'-Phosphopantothenoyl-L-cysteine => Pantetheine 4'-phosphate. (R)-4'-Phosphopantothenoyl-L-cysteine <=> Pantetheine 4'-phosphate + CO2 (R03269, EC 4.1.1.36). Catalysed by phosphopantothenoylcysteine decarboxylase: PPCDC (105600048).
4) Pantetheine 4'-phosphate => Dephospho-CoA. ATP + Pantetheine 4'-phosphate <=> Diphosphate + Dephospho-CoA (R03035, EC 2.7.7.3). Catalysed by phosphopantetheine adenylyltransferase / dephospho-CoA kinase: COASY (105579675).
5) Dephospho-CoA => CoA. ATP + Dephospho-CoA <=> ADP + CoA (R00130, EC 2.7.1.24). Catalysed by phosphopantetheine adenylyltransferase / dephospho-CoA kinase: COASY.

Reaction sequence 8:
1) GTP => (8S)-3',8-Cyclo-7,8-dihydroguanosine 5'-triphosphate. GTP + S-Adenosyl-L-methionine + Reduced acceptor <=> (8S)-3',8-Cyclo-7,8-dihydroguanosine 5'-triphosphate + 5'-Deoxyadenosine + L-Methionine + Acceptor (R09394, EC 4.1.99.22). Catalysed by GTP 3',8-cyclase / cyclic pyranopterin monophosphate synthase: MOCS1 (105593792).
2) (8S)-3',8-Cyclo-7,8-dihydroguanosine 5'-triphosphate => Precursor Z. (8S)-3',8-Cyclo-7,8-dihydroguanosine 5'-triphosphate + H2O <=> Precursor Z + Diphosphate (R11372, EC 4.6.1.17). Catalysed by GTP 3',8-cyclase / cyclic pyranopterin monophosphate synthase: MOCS1.
3) Precursor Z => Molybdopterin. Precursor Z + 2 Thiocarboxy-[sulfur-carrier protein] <=> Molybdopterin + 2 Sulfur-carrier protein (R09395, EC 2.8.1.12). Catalysed by molybdopterin synthase catalytic subunit: MOCS2 (105598093).
4) Molybdopterin => Adenylated molybdopterin. ATP + Molybdopterin <=> Diphosphate + Adenylated molybdopterin (R09726, EC 2.7.7.75). Catalysed by gephyrin: GPHN (105582848).
5) Adenylated molybdopterin => Molybdoenzyme molybdenum cofactor. Adenylated molybdopterin + Molybdate <=> Molybdoenzyme molybdenum cofactor + AMP + H2O (R09735, EC 2.10.1.1). Catalysed by gephyrin: GPHN.

Reaction sequence 9:
1) Octanoyl-[acp] => [Glycine cleavage system H]-N6-octanoyl-L-lysine. Octanoyl-[acp] + Glycine cleavage system H <=> [Glycine cleavage system H]-N6-octanoyl-L-lysine + Acyl-carrier protein (R12428, EC 2.3.1.181). Catalysed by lipoyl(octanoyl) transferase 2: LIPT2 (105578748).
2) [Glycine cleavage system H]-N6-octanoyl-L-lysine => Dihydrolipoylprotein. [Glycine cleavage system H]-N6-octanoyl-L-lysine + [Fe-S] cluster scaffold protein carrying a [4Fe-4S]2+ cluster + 2 S-Adenosyl-L-methionine + 2 Reduced [2Fe-2S] ferredoxin + 8 H+ <=> Dihydrolipoylprotein + [Fe-S] cluster scaffold protein + 2 Hydrogen sulfide + 4 Fe2+ + 2 L-Methionine + 2 5'-Deoxyadenosine + 2 Oxidized [2Fe-2S] ferredoxin (R12424, EC 2.8.1.8). Catalysed by lipoyl synthase: LIAS (105584844).
3) Dihydrolipoylprotein => Enzyme N6-(dihydrolipoyl)lysine. Dihydrolipoylprotein + Lipoyl-carrier protein E2 <=> Glycine cleavage system H + Enzyme N6-(dihydrolipoyl)lysine (R12432, EC 2.3.1.204). Catalysed by lipoyltransferase 1: LIPT1 (105583687).

Reaction sequence 10:
1) L-Glutamate => gamma-L-Glutamyl-L-cysteine. ATP + L-Glutamate + L-Cysteine <=> ADP + Orthophosphate + gamma-L-Glutamyl-L-cysteine (R00894, EC 6.3.2.2). Catalysed by glutamate---cysteine ligase catalytic subunit: GCLC (105590276); glutamate---cysteine ligase regulatory subunit: GCLM (105589444).
2) gamma-L-Glutamyl-L-cysteine => Glutathione. ATP + gamma-L-Glutamyl-L-cysteine + Glycine <=> ADP + Orthophosphate + Glutathione (R00497, EC 6.3.2.3). Catalysed by glutathione synthase: GSS (105582305).

Reaction sequence 11 (genes listed for only part of it):
1) D-Glucose 1-phosphate => UDP-glucose. UTP + D-Glucose 1-phosphate <=> Diphosphate + UDP-glucose (R00289, EC 2.7.7.9). Catalysed by UTP--glucose-1-phosphate uridylyltransferase: UGP2 (105576460).
2) UDP-glucose => UDP-glucuronate. UDP-glucose + H2O + 2 NAD+ <=> UDP-glucuronate + 2 NADH + 2 H+ (R00286, EC 1.1.1.22). Catalysed by UDPglucose 6-dehydrogenase: UGDH (105584843).
3) UDP-glucuronate => beta-D-Glucuronoside. UDP-glucuronate + ROH <=> UDP + beta-D-Glucuronoside (R01383, EC 2.4.1.17). Catalysed by glucuronosyltransferase: 105578500, 105578518, UGT2B15 (105596103), 105596104, 105596105, 105596174, UGT2B4 (105596175), 105596177, UGT2A3 (105596178), UGT2A1 (105596183).
4) beta-D-Glucuronoside => D-Glucuronate. H2O + beta-D-Glucuronoside <=> D-Glucuronate + Alcohol (R01478, EC 3.2.1.31). Catalysed by beta-glucuronidase: 105581544, 105593425, GUSB (105593433).
5) D-Glucuronate => L-Gulonate. L-Gulonate + NADP+ <=> D-Glucuronate + NADPH + H+ (R01481, EC 1.1.1.2). Catalysed by alcohol dehydrogenase (NADP+): AKR1A1 (105594587).
6) L-Gulonate => L-Gulono-1,4-lactone. L-Gulono-1,4-lactone + H2O <=> L-Gulonate (R02933, EC 3.1.1.17). Catalysed by gluconolactonase: RGN (105590519).
7) L-Gulono-1,4-lactone => Ascorbate. Reaction R03184 then R00647 or R10053. No gene is listed for this step.

Reaction sequence 12:
1) L-Glutamine => Carbamoyl phosphate. 2 ATP + L-Glutamine + HCO3- + H2O <=> 2 ADP + Orthophosphate + L-Glutamate + Carbamoyl phosphate (R00575, EC 6.3.5.5). Catalysed by carbamoyl-phosphate synthase / aspartate carbamoyltransferase / dihydroorotase: CAD (105578472).
2) Carbamoyl phosphate => N-Carbamoyl-L-aspartate. Carbamoyl phosphate + L-Aspartate <=> Orthophosphate + N-Carbamoyl-L-aspartate (R01397, EC 2.1.3.2). Catalysed by carbamoyl-phosphate synthase / aspartate carbamoyltransferase / dihydroorotase: CAD.
3) N-Carbamoyl-L-aspartate => (S)-Dihydroorotate. (S)-Dihydroorotate + H2O <=> N-Carbamoyl-L-aspartate (R01993, EC 3.5.2.3). Catalysed by carbamoyl-phosphate synthase / aspartate carbamoyltransferase / dihydroorotase: CAD.
4) (S)-Dihydroorotate => Orotate. (S)-Dihydroorotate + Quinone <=> Orotate + Hydroquinone (R01868, EC 1.3.5.2). Catalysed by dihydroorotate dehydrogenase: DHODH (105579944).
5) Orotate + 5-Phospho-alpha-D-ribose 1-diphosphate => Orotidine 5'-phosphate. Orotidine 5'-phosphate + Diphosphate <=> Orotate + 5-Phospho-alpha-D-ribose 1-diphosphate (R01870, EC 2.4.2.10). Catalysed by uridine monophosphate synthetase: UMPS (105589794).
6) Orotidine 5'-phosphate => UMP. Orotidine 5'-phosphate <=> UMP + CO2 (R00965, EC 4.1.1.23). Catalysed by uridine monophosphate synthetase: UMPS.

Reaction sequence 13 (genes listed for only part of it):
1) L-Glutamyl-tRNA(Glu) => (S)-4-Amino-5-oxopentanoate. Reaction R04109. No gene is listed for this step.
2) (S)-4-Amino-5-oxopentanoate => 5-Aminolevulinate. Reaction R02272. No gene is listed for this step.
3) 5-Aminolevulinate => Porphobilinogen. Reaction R00036 (ALAD), as in step 2 of reaction sequence 1.
4) Porphobilinogen => Hydroxymethylbilane. Reaction R00084 (HMBS), as in step 3 of reaction sequence 1.
5) Hydroxymethylbilane => Uroporphyrinogen III. Reaction R03165 (UROS), as in step 4 of reaction sequence 1.
6) Uroporphyrinogen III => Coproporphyrinogen III. Reaction R03197 (UROD), as in step 5 of reaction sequence 1.
7) Coproporphyrinogen III => Coproporphyrin III. Coproporphyrinogen III + 3 Oxygen <=> Coproporphyrin III + 3 Hydrogen peroxide (R04178, EC 1.3.3.15). Catalysed by protoporphyrinogen/coproporphyrinogen III oxidase: PPOX.
8) Coproporphyrin III => Fe-coproporphyrin III. Fe-coproporphyrin III + 2 H+ <=> Coproporphyrin III + Fe2+ (R11329, EC 4.99.1.9). Catalysed by protoporphyrin/coproporphyrin ferrochelatase: FECH.
9) Fe-coproporphyrin III => Heme. Reaction R11522. No gene is listed for this step.

Reaction sequence 14 (genes listed for only part of it):
1) L-Aspartate => Iminoaspartate. L-Aspartate + NAD+ <=> Iminoaspartate + NADH + H+ (R07410, EC 1.4.1.21). Catalysed by aspartate dehydrogenase: ASPDH (105595331). Alternatively: L-Aspartate + NADP+ <=> Iminoaspartate + NADPH + H+ (R07407, EC 1.4.1.21). Catalysed by aspartate dehydrogenase: ASPDH.
2) Iminoaspartate => Quinolinate. Reaction R04292. No gene is listed for this step.
3) Quinolinate => Nicotinate D-ribonucleotide. Reaction R03348 (QPRT), as in step 7 of reaction sequence 2.
4) Nicotinate D-ribonucleotide => Deamino-NAD+. Reaction R03005 (NMNAT2, NMNAT1, NMNAT3), as in step 8 of reaction sequence 2.
5) Deamino-NAD+ => NAD+. Reaction R00257 (NADSYN1), as in step 9 of reaction sequence 2.

Reaction sequence 15:
1) Octanoyl-[acp] => [Lipoyl-carrier protein E2]-N6-octanoyl-L-lysine. Octanoyl-[acp] + Lipoyl-carrier protein E2 <=> [Lipoyl-carrier protein E2]-N6-octanoyl-L-lysine + Acyl-carrier protein (R12427, EC 2.3.1.181). Catalysed by lipoyltransferase 1: LIPT1.
2) [Lipoyl-carrier protein E2]-N6-octanoyl-L-lysine => Enzyme N6-(dihydrolipoyl)lysine. [Lipoyl-carrier protein E2]-N6-octanoyl-L-lysine + [Fe-S] cluster scaffold protein carrying a [4Fe-4S]2+ cluster + 2 S-Adenosyl-L-methionine + 2 Reduced [2Fe-2S] ferredoxin + 8 H+ <=> Enzyme N6-(dihydrolipoyl)lysine + [Fe-S] cluster scaffold protein + 2 Hydrogen sulfide + 4 Fe2+ + 2 L-Methionine + 2 5'-Deoxyadenosine + 2 Oxidized [2Fe-2S] ferredoxin (R12423, EC 2.8.1.8). Catalysed by lipoyl synthase: LIAS.
3) From the substrate of step 1: Octanoyl-[acp] => [Glycine cleavage system H]-N6-octanoyl-L-lysine. Reaction R12428 (LIPT2), as in step 1 of reaction sequence 9.
4) [Glycine cleavage system H]-N6-octanoyl-L-lysine => Dihydrolipoylprotein. Reaction R12424 (LIAS), as in step 2 of reaction sequence 9.

Further reactions:
* L-Glutamate => L-Glutamyl-tRNA(Glu). tRNA(Glu) + L-Glutamate + ATP <=> L-Glutamyl-tRNA(Glu) + Diphosphate + AMP (R05578, EC 6.1.1.17). Catalysed by glutamyl-tRNA synthetase: EARS2 (105586154); bifunctional glutamyl/prolyl-tRNA synthetase: EPRS1 (105577112).
* Malonyl-[acp] methyl ester => 3-Ketoglutaryl-[acp] methyl ester. Malonyl-[acp] methyl ester + Malonyl-[acyl-carrier protein] <=> 3-Ketoglutaryl-[acp] methyl ester + CO2 + Acyl-carrier protein (R10115, EC 2.3.1.179). Catalysed by 3-oxoacyl-[acyl-carrier-protein] synthase II: OXSM (105578277).
* Glutaryl-[acp] methyl ester => 3-Ketopimeloyl-[acp] methyl ester. Glutaryl-[acp] methyl ester + Malonyl-[acyl-carrier protein] <=> 3-Ketopimeloyl-[acp] methyl ester + CO2 + Acyl-carrier protein (R10119, EC 2.3.1.179). Catalysed by 3-oxoacyl-[acyl-carrier-protein] synthase II: OXSM.
* Riboflavin => FMN. ATP + Riboflavin <=> ADP + FMN (R00549, EC 2.7.1.26). Catalysed by riboflavin kinase: RFK (105584200).
* FMN => FAD. ATP + FMN <=> Diphosphate + FAD (R00161, EC 2.7.7.2). Catalysed by FAD synthetase: FLAD1 (105593508).
* 5-Methoxy-2-methyl-3-(all-trans-polyprenyl)benzene-1,4-diol => 3-Demethylubiquinol. 5-Methoxy-2-methyl-3-(all-trans-polyprenyl)benzene-1,4-diol + Reduced acceptor + Oxygen <=> 3-Demethylubiquinol + Acceptor + H2O (R12067, EC 1.14.99.60). Catalysed by 3-demethoxyubiquinol 3-hydroxylase: COQ7.
* Cob(II)yrinate a,c diamide => Adenosyl cobyrinate a,c diamide. 2 ATP + 2 Cob(II)yrinate a,c diamide + [Reduced NADPH---hemoprotein reductase] <=> 2 Triphosphate + 2 Adenosyl cobyrinate a,c diamide + [Oxidized NADPH---hemoprotein reductase] (R12184, EC 2.5.1.17). Catalysed by cob(I)alamin adenosyltransferase: MMAB (105573218).
* D-Fructose 6-phosphate => D-Mannose 6-phosphate. D-Mannose 6-phosphate <=> D-Fructose 6-phosphate (R00772, EC 5.3.1.8). Catalysed by mannose-6-phosphate isomerase: MPI (105600053).
* D-Mannose 6-phosphate <=> D-Mannose 1-phosphate (R01818, EC 5.4.2.8). Catalysed by phosphomannomutase: PMM2 (105572145), PMM1 (105572360).
* D-Mannose 1-phosphate => GDP-mannose. GTP + D-Mannose 1-phosphate <=> Diphosphate + GDP-mannose (R00885, EC 2.7.7.13). Catalysed by mannose-1-phosphate guanylyltransferase: GMPPB (105573696), GMPPA (105587018).
* Dihydropteroate => Dihydrofolate. ATP + Dihydropteroate + L-Glutamate <=> ADP + Orthophosphate + Dihydrofolate (R02237, EC 6.3.2.17). Catalysed by folylpolyglutamate synthase: FPGS (105576250).
* Dihydrofolate <=> Tetrahydrofolate. Tetrahydrofolate + NAD+ <=> Dihydrofolate + NADH + H+ (R00936, EC 1.5.1.3). Catalysed by dihydrofolate reductase: DHFR2 (105583573), DHFR (105599141).
* Dihydrofolate <=> Tetrahydrofolate. Tetrahydrofolate + NADP+ <=> Dihydrofolate + NADPH + H+ (R00939, EC 1.5.1.3). Catalysed by dihydrofolate reductase: DHFR2, DHFR.
* 2-Oxo-3-hydroxy-4-phosphobutanoate <=> O-Phospho-4-hydroxy-L-threonine. O-Phospho-4-hydroxy-L-threonine + 2-Oxoglutarate <=> 2-Oxo-3-hydroxy-4-phosphobutanoate + L-Glutamate (R05085, EC 2.6.1.52). Catalysed by phosphoserine aminotransferase: PSAT1 (105584213).
* Pyridoxine phosphate => Pyridoxal phosphate. Pyridoxine phosphate + Oxygen <=> Hydrogen peroxide + Pyridoxal phosphate (R00278, EC 1.4.3.5). Catalysed by pyridoxamine 5'-phosphate oxidase: PNPO (105579502).
* Thiamin monophosphate => Thiamine. Thiamin monophosphate + H2O <=> Thiamine + Orthophosphate (R02135, EC 3.1.3.1). Catalysed by alkaline phosphatase: 105591620, ALPP (105591622), ALPI (105591623), ALPL (105595032).
* Thiamine => Thiamin diphosphate. ATP + Thiamine <=> AMP + Thiamin diphosphate (R00619, EC 2.7.6.2). Catalysed by thiamine pyrophosphokinase: TPK1 (105584683).
* L-Valine <=> 3-Methyl-2-oxobutanoic acid. L-Valine + 2-Oxoglutarate <=> 3-Methyl-2-oxobutanoic acid + L-Glutamate (R01214, EC 2.6.1.42). Catalysed by branched-chain amino acid aminotransferase: BCAT1 (105585044), BCAT2 (105595258).
* 3-Aminopropanal => beta-Alanine. 3-Aminopropanal + NAD+ + H2O <=> beta-Alanine + NADH + H+ (R00904, EC 1.2.1.3). Catalysed by aldehyde dehydrogenase (NAD+): ALDH2 (105573170), ALDH1B1 (105593068), ALDH3A2 (105593727), ALDH16A1 (105595288).
* 7,8-Dihydroneopterin 3'-triphosphate => 7,8-Dihydroneopterin. 7,8-Dihydroneopterin 3'-triphosphate + 3 H2O <=> 7,8-Dihydroneopterin + 3 Orthophosphate (R04620, EC 3.1.3.1). Catalysed by alkaline phosphatase: 105591620, ALPP, ALPI, ALPL.
* Phylloquinol => Vitamin K1 epoxide. Gla protein + Vitamin K1 epoxide + H2O <=> Gla protein precursor + Phylloquinol + CO2 + Oxygen (R05144, EC 4.1.1.90). Catalysed by vitamin K-dependent gamma-carboxylase: GGCX (105587647).
* Vitamin K1 epoxide => Phylloquinone. Phylloquinone + Oxidized dithiothreitol + H2O <=> Vitamin K1 epoxide + Dithiothreitol (R03511, EC 1.17.4.4). Catalysed by vitamin-K-epoxide reductase (warfarin-sensitive): 105574592, 105581545, VKORC1L1 (105593305), VKORC1 (105599496).
* Phylloquinone => Phylloquinol. Phylloquinone + NADH + H+ <=> Phylloquinol + NAD+ (R03816, EC 1.6.5.2). Catalysed by NAD(P)H dehydrogenase (quinone): NQO1 (105580541).
* Heme => Heme O. Heme + H2O + trans,trans-Farnesyl diphosphate <=> Heme O + Diphosphate (R07411, EC 2.5.1.141). Catalysed by heme o synthase: 105581288.
* Heme O => Heme A. Heme O + H2O + 2 Acceptor <=> Heme A + 2 Reduced acceptor (R07412, EC 1.17.99.9). Catalysed by heme a synthase: COX15 (105581823).
* GTP => 7,8-Dihydroneopterin 3'-triphosphate. GTP + H2O <=> 7,8-Dihydroneopterin 3'-triphosphate + Formate (R00424, EC 3.5.4.16). Catalysed by GTP cyclohydrolase IA: GCH1 (105586643).
* 7,8-Dihydroneopterin 3'-triphosphate => 6-Pyruvoyltetrahydropterin. 7,8-Dihydroneopterin 3'-triphosphate <=> 6-Pyruvoyltetrahydropterin + Triphosphate (R04286, EC 4.2.3.12). Catalysed by 6-pyruvoyltetrahydropterin/6-carboxytetrahydropterin synthase: PTS (105588680).
* 6-Pyruvoyltetrahydropterin => Tetrahydrobiopterin. Tetrahydrobiopterin + 2 NADP+ <=> 6-Pyruvoyltetrahydropterin + 2 NADPH + 2 H+ (R08208, EC 1.1.1.153). Catalysed by sepiapterin reductase: SPR (105576572).
* Menaquinol => 2,3-Epoxymenaquinone. 2,3-Epoxymenaquinone + Gla protein + H2O <=> Menaquinol + Gla protein precursor + CO2 + Oxygen (R09991, EC 4.1.1.90). Catalysed by vitamin K-dependent gamma-carboxylase: GGCX.
* 2,3-Epoxymenaquinone => Menaquinone. 2,3-Epoxymenaquinone + Dithiothreitol <=> Menaquinone + Oxidized dithiothreitol + H2O (R09992, EC 1.17.4.4). Catalysed by vitamin-K-epoxide reductase (warfarin-sensitive): 105574592, 105581545, VKORC1L1, VKORC1.
* Menaquinone => Menaquinol. Menaquinone + H+ + NADH <=> Menaquinol + NAD+ (R02964, EC 1.6.5.2). Catalysed by NAD(P)H dehydrogenase (quinone): NQO1.
* NAD+ => NADP+. ATP + NAD+ <=> ADP + NADP+ (R00104, EC 2.7.1.23). Catalysed by NAD+ kinase: NADK2 (105583429), NADK (105594432).
* Dihydrofolate <=> Folate. Dihydrofolate + NAD+ <=> Folate + NADH + H+ (R02235, EC 1.5.1.3). Catalysed by dihydrofolate reductase: DHFR2, DHFR.
* Folate => Tetrahydrofolate. Tetrahydrofolate + 2 NAD+ <=> Folate + 2 NADH + 2 H+ (R00937, EC 1.5.1.3). Catalysed by dihydrofolate reductase: DHFR2, DHFR.
* Tetrahydrofolate <=> THF-L-glutamate. ATP + Tetrahydrofolate + L-Glutamate <=> ADP + Orthophosphate + THF-L-glutamate (R00942, EC 6.3.2.17). Catalysed by folylpolyglutamate synthase: FPGS.
* Folate => Tetrahydrofolate. Tetrahydrofolate + 2 NADP+ <=> Folate + 2 NADPH + 2 H+ (R00940, EC 1.5.1.3). Catalysed by dihydrofolate reductase: DHFR2, DHFR.
* Dihydrofolate <=> Folate. Dihydrofolate + NADP+ <=> Folate + NADPH + H+ (R02236, EC 1.5.1.3). Catalysed by dihydrofolate reductase: DHFR2, DHFR.
* Enzyme N6-(dihydrolipoyl)lysine <=> Enzyme N6-(lipoyl)lysine. Enzyme N6-(dihydrolipoyl)lysine + NAD+ <=> Enzyme N6-(lipoyl)lysine + NADH + H+ (R07618, EC 1.8.1.4). Catalysed by dihydrolipoyl dehydrogenase: DLD (105583131).
* beta-Carotene => Retinal. beta-Carotene + Oxygen <=> 2 Retinal (R00032, EC 1.13.11.63). Catalysed by beta-carotene 15,15'-dioxygenase: BCO1 (105598677).
* Pyridoxal <=> Pyridoxal phosphate. Pyridoxal phosphate + H2O <=> Pyridoxal + Orthophosphate (R00173, EC 3.1.3.74). Catalysed by pyridoxal phosphatase: PDXP (105575832); pyridoxal phosphate phosphatase PHOSPHO2: PHOSPHO2 (105579769).
* Pyridoxal <=> Pyridoxal phosphate. ATP + Pyridoxal <=> ADP + Pyridoxal phosphate (R00174, EC 2.7.1.35). Catalysed by pyridoxine kinase: PDXK (105575505).
* L-Methionine => S-Adenosyl-L-methionine. Orthophosphate + Diphosphate + S-Adenosyl-L-methionine <=> ATP + L-Methionine + H2O (R00177, EC 2.5.1.6). Catalysed by S-adenosylmethionine synthetase: MAT1A (105572325), MAT2B (105581612), MAT2A (105587646).
* Nicotinate => Nicotinate D-ribonucleotide. Nicotinate D-ribonucleotide + Diphosphate + ADP + Orthophosphate <=> Nicotinate + 5-Phospho-alpha-D-ribose 1-diphosphate + ATP + H2O + H+ (R01724, EC 6.3.4.21). Catalysed by nicotinate phosphoribosyltransferase: NAPRT (105581208).
* Cob(I)alamin => Cobamide coenzyme. ATP + Cob(I)alamin <=> Triphosphate + Cobamide coenzyme (R01492, EC 2.5.1.17). Catalysed by cob(I)alamin adenosyltransferase: MMAB.
* Pyridoxine <=> Pyridoxine phosphate. ATP + Pyridoxine <=> ADP + Pyridoxine phosphate (R01909, EC 2.7.1.35). Catalysed by pyridoxine kinase: PDXK.
* Pyridoxine <=> Pyridoxine phosphate. Pyridoxine + Orthophosphate <=> Pyridoxine phosphate + H2O (R01911, EC 3.1.3.74). Catalysed by pyridoxal phosphatase: PDXP; pyridoxal phosphate phosphatase PHOSPHO2: PHOSPHO2.
* Retinol <=> Retinal. Retinol + NAD+ <=> Retinal + NADH + H+ (R02124, EC 1.1.1.105). Catalysed by 17beta-estradiol 17-dehydrogenase / all-trans-retinol dehydrogenase (NAD+) / 3alpha(17beta)-hydroxysteroid dehydrogenase (NAD+): HSD17B6 (105587281); all-trans-retinol dehydrogenase (NAD+): SDR16C5 (105592158).
* 3-(4-Hydroxyphenyl)pyruvate => Homogentisate. 3-(4-Hydroxyphenyl)pyruvate + Oxygen <=> Homogentisate + CO2 (R02521, EC 1.13.11.27). Catalysed by 4-hydroxyphenylpyruvate dioxygenase: HPD (105591087).
* L-Cysteine => [Enzyme]-S-sulfanylcysteine. [Enzyme]-cysteine + L-Cysteine <=> [Enzyme]-S-sulfanylcysteine + L-Alanine (R07460, EC 2.8.1.7). Catalysed by cysteine desulfurase: NFS1 (105582330).
* Retinol <=> Retinal. Retinol + NADP+ <=> Retinal + NADPH + H+ (R08379, EC 1.1.1.300). Catalysed by short-chain dehydrogenase/reductase 3: DHRS3 (105580842); retinol dehydrogenase 11: RDH11 (105582866); retinol dehydrogenase 12: RDH12 (105582867); retinol dehydrogenase 13: RDH13 (105582912).
* 7,8-Dihydrobiopterin => Tetrahydrobiopterin. Tetrahydrobiopterin + NADP+ <=> 7,8-Dihydrobiopterin + NADPH + H+ (R11765, EC 1.5.1.3). Catalysed by dihydrofolate reductase: DHFR2, DHFR.
* THF-polyglutamate <=> THF-polyglutamate. ATP + THF-polyglutamate(n) + L-Glutamate <=> ADP + Orthophosphate + THF-polyglutamate(n+1) (R04241, EC 6.3.2.17). Catalysed by folylpolyglutamate synthase: FPGS.
* THF-polyglutamate => Tetrahydrofolate. THF-polyglutamate + (n-1) H2O <=> Tetrahydrofolate + (n-1) L-Glutamate (R04242, EC 3.4.19.9). Catalysed by gamma-glutamyl hydrolase: GGH (105585198).

Name of this pathway: Biosynthesis of cofactors - Cercocebus atys (sooty mangabey)
KEGG pathway caty01240
Class: Pathway map

Modules complete in this genome:
* Ubiquinone biosynthesis, eukaryotes, 4-hydroxybenzoate + polyprenyl-PP => ubiquinone (M00128)
* Adenine ribonucleotide biosynthesis, IMP => ADP,ATP (M00049)
* Pyrimidine ribonucleotide biosynthesis, UMP => UDP/UTP,CDP/CTP (M00052)
* C1-unit interconversion, eukaryotes (M00141)
* Glutathione biosynthesis, glutamate => glutathione (M00118)
* Coenzyme A biosynthesis, pantothenate => CoA (M00120)
* Heme biosynthesis, animals and fungi, glycine => heme (M00868)
* Tetrahydrobiopterin biosynthesis, GTP => BH4 (M00842)
* Lipoic acid biosynthesis, eukaryotes, octanoyl-ACP => dihydrolipoyl-H (M00882)
* Lipoic acid biosynthesis, animals and bacteria, octanoyl-ACP => dihydrolipoyl-H => dihydrolipoyl-E2 (M00883)
* Molybdenum cofactor biosynthesis, GTP => molybdenum cofactor (M00880)
* NAD biosynthesis, tryptophan => quinolinate => NAD (M00912)
